Pathway: Fatty acid metabolism - Citrobacter freundii complex sp. CFNIH3
KEGG pathway cfq01212
Organism: Citrobacter freundii complex sp. CFNIH3 (Prokaryotes > Bacteria > Enterobacteria > Citrobacter)
The steps and any description are KEGG's general ones. This genome's genes are matched to them by orthology.
Class: Pathway map

[Fatty acid biosynthesis, elongation (module M00083, complete in this genome)]
1) Acetyl-[acyl-carrier protein] + Malonyl-[acyl-carrier protein] => Acetoacetyl-[acp]. Acetyl-[acyl-carrier protein] + Malonyl-[acyl-carrier protein] <=> Acetoacetyl-[acp] + CO2 + Acyl-carrier protein (R04355, EC 2.3.1.179, 2.3.1.41). Catalysed by 3-oxoacyl-[acyl-carrier-protein] synthase I: C2U38_00540, C2U38_17135; 3-oxoacyl-[acyl-carrier-protein] synthase II: C2U38_00525, C2U38_09495.
2) Acetoacetyl-[acp] => (3R)-3-Hydroxybutanoyl-[acyl-carrier protein]. (3R)-3-Hydroxybutanoyl-[acyl-carrier protein] + NADP+ <=> Acetoacetyl-[acp] + NADPH + H+ (R04533, EC 1.1.1.100). Catalysed by 3-oxoacyl-[acyl-carrier protein] reductase: C2U38_00530, C2U38_08405, C2U38_09485.
3) (3R)-3-Hydroxybutanoyl-[acyl-carrier protein] => But-2-enoyl-[acyl-carrier protein]. (3R)-3-Hydroxybutanoyl-[acyl-carrier protein] <=> But-2-enoyl-[acyl-carrier protein] + H2O (R04428, EC 4.2.1.59). Catalysed by 3-hydroxyacyl-[acyl-carrier protein] dehydratase / trans-2-decenoyl-[acyl-carrier protein] isomerase: C2U38_08850; 3-hydroxyacyl-[acyl-carrier-protein] dehydratase: fabZ (C2U38_04230).
4) But-2-enoyl-[acyl-carrier protein] => Butyryl-[acp]. Butyryl-[acp] + NAD+ <=> But-2-enoyl-[acyl-carrier protein] + NADH + H+ (R04429, EC 1.3.1.9). Catalysed by enoyl-[acyl-carrier protein] reductase I: C2U38_11240; enoyl-[acyl-carrier protein] reductase / trans-2-enoyl-CoA reductase (NAD+): C2U38_25705. Alternatively: Butyryl-[acp] + NADP+ <=> But-2-enoyl-[acyl-carrier protein] + NADPH + H+ (R04430, EC 1.3.1.10). Catalysed by enoyl-[acyl-carrier protein] reductase I: C2U38_11240.
5) Butyryl-[acp] + Malonyl-[acyl-carrier protein] => 3-Oxohexanoyl-[acp]. Butyryl-[acp] + Malonyl-[acyl-carrier protein] <=> 3-Oxohexanoyl-[acp] + CO2 + Acyl-carrier protein (R04952, EC 2.3.1.179, 2.3.1.41). Catalysed by 3-oxoacyl-[acyl-carrier-protein] synthase I: C2U38_00540, C2U38_17135; 3-oxoacyl-[acyl-carrier-protein] synthase II: C2U38_00525, C2U38_09495.
6) 3-Oxohexanoyl-[acp] => (3R)-3-Hydroxyhexanoyl-[acyl-carrier protein]. (3R)-3-Hydroxyhexanoyl-[acyl-carrier protein] + NADP+ <=> 3-Oxohexanoyl-[acp] + NADPH + H+ (R04953, EC 1.1.1.100). Catalysed by 3-oxoacyl-[acyl-carrier protein] reductase: C2U38_00530, C2U38_08405, C2U38_09485.
7) (3R)-3-Hydroxyhexanoyl-[acyl-carrier protein] => trans-Hex-2-enoyl-[acp]. (3R)-3-Hydroxyhexanoyl-[acyl-carrier protein] <=> trans-Hex-2-enoyl-[acp] + H2O (R04954, EC 4.2.1.59). Catalysed by 3-hydroxyacyl-[acyl-carrier protein] dehydratase / trans-2-decenoyl-[acyl-carrier protein] isomerase: C2U38_08850; 3-hydroxyacyl-[acyl-carrier-protein] dehydratase: fabZ.
8) trans-Hex-2-enoyl-[acp] => Hexanoyl-[acp]. Hexanoyl-[acp] + NAD+ <=> trans-Hex-2-enoyl-[acp] + NADH + H+ (R04955, EC 1.3.1.9). Catalysed by enoyl-[acyl-carrier protein] reductase I: C2U38_11240; enoyl-[acyl-carrier protein] reductase / trans-2-enoyl-CoA reductase (NAD+): C2U38_25705. Alternatively: Hexanoyl-[acp] + NADP+ <=> trans-Hex-2-enoyl-[acp] + NADPH + H+ (R04956, EC 1.3.1.10). Catalysed by enoyl-[acyl-carrier protein] reductase I: C2U38_11240.
9) Hexanoyl-[acp] + Malonyl-[acyl-carrier protein] => 3-Oxooctanoyl-[acp]. Hexanoyl-[acp] + Malonyl-[acyl-carrier protein] <=> 3-Oxooctanoyl-[acp] + CO2 + Acyl-carrier protein (R04957, EC 2.3.1.179, 2.3.1.41). Catalysed by 3-oxoacyl-[acyl-carrier-protein] synthase I: C2U38_00540, C2U38_17135; 3-oxoacyl-[acyl-carrier-protein] synthase II: C2U38_00525, C2U38_09495.
10) 3-Oxooctanoyl-[acp] => (3R)-3-Hydroxyoctanoyl-[acyl-carrier protein]. (3R)-3-Hydroxyoctanoyl-[acyl-carrier protein] + NADP+ <=> 3-Oxooctanoyl-[acp] + NADPH + H+ (R04536, EC 1.1.1.100). Catalysed by 3-oxoacyl-[acyl-carrier protein] reductase: C2U38_00530, C2U38_08405, C2U38_09485.
11) (3R)-3-Hydroxyoctanoyl-[acyl-carrier protein] => trans-Oct-2-enoyl-[acp]. (3R)-3-Hydroxyoctanoyl-[acyl-carrier protein] <=> trans-Oct-2-enoyl-[acp] + H2O (R04537, EC 4.2.1.59). Catalysed by 3-hydroxyacyl-[acyl-carrier protein] dehydratase / trans-2-decenoyl-[acyl-carrier protein] isomerase: C2U38_08850; 3-hydroxyacyl-[acyl-carrier-protein] dehydratase: fabZ.
12) trans-Oct-2-enoyl-[acp] => Octanoyl-[acp]. Octanoyl-[acp] + NAD+ <=> trans-Oct-2-enoyl-[acp] + NADH + H+ (R04958, EC 1.3.1.9). Catalysed by enoyl-[acyl-carrier protein] reductase I: C2U38_11240; enoyl-[acyl-carrier protein] reductase / trans-2-enoyl-CoA reductase (NAD+): C2U38_25705. Alternatively: Octanoyl-[acp] + NADP+ <=> trans-Oct-2-enoyl-[acp] + NADPH + H+ (R04959, EC 1.3.1.10). Catalysed by enoyl-[acyl-carrier protein] reductase I: C2U38_11240.
13) Octanoyl-[acp] + Malonyl-[acyl-carrier protein] => 3-Oxodecanoyl-[acp]. Octanoyl-[acp] + Malonyl-[acyl-carrier protein] <=> 3-Oxodecanoyl-[acp] + CO2 + Acyl-carrier protein (R04960, EC 2.3.1.179, 2.3.1.41). Catalysed by 3-oxoacyl-[acyl-carrier-protein] synthase I: C2U38_00540, C2U38_17135; 3-oxoacyl-[acyl-carrier-protein] synthase II: C2U38_00525, C2U38_09495.
14) 3-Oxodecanoyl-[acp] => (3R)-3-Hydroxydecanoyl-[acyl-carrier protein]. (3R)-3-Hydroxydecanoyl-[acyl-carrier protein] + NADP+ <=> 3-Oxodecanoyl-[acp] + NADPH (R04534, EC 1.1.1.100). Catalysed by 3-oxoacyl-[acyl-carrier protein] reductase: C2U38_00530, C2U38_08405, C2U38_09485.
15) (3R)-3-Hydroxydecanoyl-[acyl-carrier protein] => trans-Dec-2-enoyl-[acp]. (3R)-3-Hydroxydecanoyl-[acyl-carrier protein] <=> trans-Dec-2-enoyl-[acp] + H2O (R04535, EC 4.2.1.59). Catalysed by 3-hydroxyacyl-[acyl-carrier protein] dehydratase / trans-2-decenoyl-[acyl-carrier protein] isomerase: C2U38_08850; 3-hydroxyacyl-[acyl-carrier-protein] dehydratase: fabZ.
16) trans-Dec-2-enoyl-[acp] => Decanoyl-[acp]. Decanoyl-[acp] + NAD+ <=> trans-Dec-2-enoyl-[acp] + NADH + H+ (R04961, EC 1.3.1.9). Catalysed by enoyl-[acyl-carrier protein] reductase I: C2U38_11240; enoyl-[acyl-carrier protein] reductase / trans-2-enoyl-CoA reductase (NAD+): C2U38_25705. Alternatively: Decanoyl-[acp] + NADP+ <=> trans-Dec-2-enoyl-[acp] + NADPH + H+ (R04962, EC 1.3.1.10). Catalysed by enoyl-[acyl-carrier protein] reductase I: C2U38_11240.
17) Decanoyl-[acp] + Malonyl-[acyl-carrier protein] => 3-Oxododecanoyl-[acp]. Decanoyl-[acp] + Malonyl-[acyl-carrier protein] <=> 3-Oxododecanoyl-[acp] + CO2 + Acyl-carrier protein (R04963, EC 2.3.1.179, 2.3.1.41). Catalysed by 3-oxoacyl-[acyl-carrier-protein] synthase I: C2U38_00540, C2U38_17135; 3-oxoacyl-[acyl-carrier-protein] synthase II: C2U38_00525, C2U38_09495.
18) 3-Oxododecanoyl-[acp] => (3R)-3-Hydroxydodecanoyl-[acyl-carrier protein]. (3R)-3-Hydroxydodecanoyl-[acyl-carrier protein] + NADP+ <=> 3-Oxododecanoyl-[acp] + NADPH + H+ (R04964, EC 1.1.1.100). Catalysed by 3-oxoacyl-[acyl-carrier protein] reductase: C2U38_00530, C2U38_08405, C2U38_09485.
19) (3R)-3-Hydroxydodecanoyl-[acyl-carrier protein] => trans-Dodec-2-enoyl-[acp]. (3R)-3-Hydroxydodecanoyl-[acyl-carrier protein] <=> trans-Dodec-2-enoyl-[acp] + H2O (R04965, EC 4.2.1.59). Catalysed by 3-hydroxyacyl-[acyl-carrier protein] dehydratase / trans-2-decenoyl-[acyl-carrier protein] isomerase: C2U38_08850; 3-hydroxyacyl-[acyl-carrier-protein] dehydratase: fabZ.
20) trans-Dodec-2-enoyl-[acp] => Dodecanoyl-[acyl-carrier protein]. Dodecanoyl-[acyl-carrier protein] + NAD+ <=> trans-Dodec-2-enoyl-[acp] + NADH + H+ (R04724, EC 1.3.1.9). Catalysed by enoyl-[acyl-carrier protein] reductase I: C2U38_11240; enoyl-[acyl-carrier protein] reductase / trans-2-enoyl-CoA reductase (NAD+): C2U38_25705. Alternatively: Dodecanoyl-[acyl-carrier protein] + NADP+ <=> trans-Dodec-2-enoyl-[acp] + NADPH + H+ (R04725, EC 1.3.1.10). Catalysed by enoyl-[acyl-carrier protein] reductase I: C2U38_11240.
21) Dodecanoyl-[acyl-carrier protein] + Malonyl-[acyl-carrier protein] => 3-Oxotetradecanoyl-[acp]. Dodecanoyl-[acyl-carrier protein] + Malonyl-[acyl-carrier protein] <=> 3-Oxotetradecanoyl-[acp] + CO2 + Acyl-carrier protein (R04726, EC 2.3.1.179, 2.3.1.41). Catalysed by 3-oxoacyl-[acyl-carrier-protein] synthase I: C2U38_00540, C2U38_17135; 3-oxoacyl-[acyl-carrier-protein] synthase II: C2U38_00525, C2U38_09495.
22) 3-Oxotetradecanoyl-[acp] => (3R)-3-Hydroxytetradecanoyl-[acyl-carrier protein]. (3R)-3-Hydroxytetradecanoyl-[acyl-carrier protein] + NADP+ <=> 3-Oxotetradecanoyl-[acp] + NADPH + H+ (R04566, EC 1.1.1.100). Catalysed by 3-oxoacyl-[acyl-carrier protein] reductase: C2U38_00530, C2U38_08405, C2U38_09485.
23) (3R)-3-Hydroxytetradecanoyl-[acyl-carrier protein] => trans-Tetradec-2-enoyl-[acp]. (3R)-3-Hydroxytetradecanoyl-[acyl-carrier protein] <=> trans-Tetradec-2-enoyl-[acp] + H2O (R04568, EC 4.2.1.59). Catalysed by 3-hydroxyacyl-[acyl-carrier protein] dehydratase / trans-2-decenoyl-[acyl-carrier protein] isomerase: C2U38_08850; 3-hydroxyacyl-[acyl-carrier-protein] dehydratase: fabZ.
24) trans-Tetradec-2-enoyl-[acp] => Tetradecanoyl-[acp]. Tetradecanoyl-[acp] + NAD+ <=> trans-Tetradec-2-enoyl-[acp] + NADH + H+ (R04966, EC 1.3.1.9). Catalysed by enoyl-[acyl-carrier protein] reductase I: C2U38_11240; enoyl-[acyl-carrier protein] reductase / trans-2-enoyl-CoA reductase (NAD+): C2U38_25705. Alternatively: Tetradecanoyl-[acp] + NADP+ <=> trans-Tetradec-2-enoyl-[acp] + NADPH + H+ (R04967, EC 1.3.1.10). Catalysed by enoyl-[acyl-carrier protein] reductase I: C2U38_11240.
25) Tetradecanoyl-[acp] + Malonyl-[acyl-carrier protein] => 3-Oxohexadecanoyl-[acp]. Tetradecanoyl-[acp] + Malonyl-[acyl-carrier protein] <=> 3-Oxohexadecanoyl-[acp] + CO2 + Acyl-carrier protein (R04968, EC 2.3.1.179, 2.3.1.41). Catalysed by 3-oxoacyl-[acyl-carrier-protein] synthase I: C2U38_00540, C2U38_17135; 3-oxoacyl-[acyl-carrier-protein] synthase II: C2U38_00525, C2U38_09495.
26) 3-Oxohexadecanoyl-[acp] => (3R)-3-Hydroxypalmitoyl-[acyl-carrier protein]. (3R)-3-Hydroxypalmitoyl-[acyl-carrier protein] + NADP+ <=> 3-Oxohexadecanoyl-[acp] + NADPH + H+ (R04543, EC 1.1.1.100). Catalysed by 3-oxoacyl-[acyl-carrier protein] reductase: C2U38_00530, C2U38_08405, C2U38_09485.
27) (3R)-3-Hydroxypalmitoyl-[acyl-carrier protein] => trans-Hexadec-2-enoyl-[acp]. (3R)-3-Hydroxypalmitoyl-[acyl-carrier protein] <=> trans-Hexadec-2-enoyl-[acp] + H2O (R04544, EC 4.2.1.59). Catalysed by 3-hydroxyacyl-[acyl-carrier protein] dehydratase / trans-2-decenoyl-[acyl-carrier protein] isomerase: C2U38_08850; 3-hydroxyacyl-[acyl-carrier-protein] dehydratase: fabZ.
28) trans-Hexadec-2-enoyl-[acp] => Hexadecanoyl-[acp]. Hexadecanoyl-[acp] + NAD+ <=> trans-Hexadec-2-enoyl-[acp] + NADH + H+ (R04969, EC 1.3.1.9). Catalysed by enoyl-[acyl-carrier protein] reductase I: C2U38_11240; enoyl-[acyl-carrier protein] reductase / trans-2-enoyl-CoA reductase (NAD+): C2U38_25705. Alternatively: Hexadecanoyl-[acp] + NADP+ <=> trans-Hexadec-2-enoyl-[acp] + NADPH + H+ (R04970, EC 1.3.1.10). Catalysed by enoyl-[acyl-carrier protein] reductase I: C2U38_11240.

[beta-Oxidation (module M00087, complete in this genome)]
1) Palmitoyl-CoA => trans-Hexadec-2-enoyl-CoA. Palmitoyl-CoA + FAD <=> trans-Hexadec-2-enoyl-CoA + FADH2 (R01279, EC 1.3.99.-). Catalysed by acyl-CoA dehydrogenase: fadE (C2U38_04490).
2) trans-Hexadec-2-enoyl-CoA <=> (S)-3-Hydroxyhexadecanoyl-CoA. (S)-3-Hydroxyhexadecanoyl-CoA <=> trans-Hexadec-2-enoyl-CoA + H2O (R04738, EC 4.2.1.17). Catalysed by 3-hydroxyacyl-CoA dehydrogenase / enoyl-CoA hydratase / 3-hydroxybutyryl-CoA epimerase: fadJ (C2U38_17185); 3-hydroxyacyl-CoA dehydrogenase / enoyl-CoA hydratase / 3-hydroxybutyryl-CoA epimerase / enoyl-CoA isomerase: fadB (C2U38_25365).
3) (S)-3-Hydroxyhexadecanoyl-CoA <=> 3-Oxopalmitoyl-CoA. (S)-3-Hydroxyhexadecanoyl-CoA + NAD+ <=> 3-Oxopalmitoyl-CoA + NADH + H+ (R04737, EC 1.1.1.35). Catalysed by 3-hydroxyacyl-CoA dehydrogenase / enoyl-CoA hydratase / 3-hydroxybutyryl-CoA epimerase: fadJ; 3-hydroxyacyl-CoA dehydrogenase / enoyl-CoA hydratase / 3-hydroxybutyryl-CoA epimerase / enoyl-CoA isomerase: fadB.
4) 3-Oxopalmitoyl-CoA <=> Tetradecanoyl-CoA + Acetyl-CoA. Tetradecanoyl-CoA + Acetyl-CoA <=> CoA + 3-Oxopalmitoyl-CoA (R03991, EC 2.3.1.16). Catalysed by acetyl-CoA acyltransferase: fadI (C2U38_17190), fadA (C2U38_25370).
5) Tetradecanoyl-CoA => trans-Tetradec-2-enoyl-CoA. Tetradecanoyl-CoA + FAD <=> trans-Tetradec-2-enoyl-CoA + FADH2 (R03990, EC 1.3.99.-). Catalysed by acyl-CoA dehydrogenase: fadE.
6) trans-Tetradec-2-enoyl-CoA <=> (S)-3-Hydroxytetradecanoyl-CoA. (S)-3-Hydroxytetradecanoyl-CoA <=> trans-Tetradec-2-enoyl-CoA + H2O (R04740, EC 4.2.1.17). Catalysed by 3-hydroxyacyl-CoA dehydrogenase / enoyl-CoA hydratase / 3-hydroxybutyryl-CoA epimerase: fadJ; 3-hydroxyacyl-CoA dehydrogenase / enoyl-CoA hydratase / 3-hydroxybutyryl-CoA epimerase / enoyl-CoA isomerase: fadB.
7) (S)-3-Hydroxytetradecanoyl-CoA <=> 3-Oxotetradecanoyl-CoA. (S)-3-Hydroxytetradecanoyl-CoA + NAD+ <=> 3-Oxotetradecanoyl-CoA + NADH (R04739, EC 1.1.1.35). Catalysed by 3-hydroxyacyl-CoA dehydrogenase / enoyl-CoA hydratase / 3-hydroxybutyryl-CoA epimerase: fadJ; 3-hydroxyacyl-CoA dehydrogenase / enoyl-CoA hydratase / 3-hydroxybutyryl-CoA epimerase / enoyl-CoA isomerase: fadB.
8) 3-Oxotetradecanoyl-CoA <=> Lauroyl-CoA + Acetyl-CoA. Lauroyl-CoA + Acetyl-CoA <=> CoA + 3-Oxotetradecanoyl-CoA (R03858, EC 2.3.1.16). Catalysed by acetyl-CoA acyltransferase: fadI, fadA.
9) Lauroyl-CoA => 2-trans-Dodecenoyl-CoA. Lauroyl-CoA + FAD <=> 2-trans-Dodecenoyl-CoA + FADH2 (R03857, EC 1.3.99.-). Catalysed by acyl-CoA dehydrogenase: fadE.
10) 2-trans-Dodecenoyl-CoA <=> (S)-3-Hydroxydodecanoyl-CoA. (S)-3-Hydroxydodecanoyl-CoA <=> 2-trans-Dodecenoyl-CoA + H2O (R04170, EC 4.2.1.17). Catalysed by 3-hydroxyacyl-CoA dehydrogenase / enoyl-CoA hydratase / 3-hydroxybutyryl-CoA epimerase: fadJ; 3-hydroxyacyl-CoA dehydrogenase / enoyl-CoA hydratase / 3-hydroxybutyryl-CoA epimerase / enoyl-CoA isomerase: fadB.
11) (S)-3-Hydroxydodecanoyl-CoA <=> 3-Oxododecanoyl-CoA. (S)-3-Hydroxydodecanoyl-CoA + NAD+ <=> 3-Oxododecanoyl-CoA + NADH + H+ (R04741, EC 1.1.1.35). Catalysed by 3-hydroxyacyl-CoA dehydrogenase / enoyl-CoA hydratase / 3-hydroxybutyryl-CoA epimerase: fadJ; 3-hydroxyacyl-CoA dehydrogenase / enoyl-CoA hydratase / 3-hydroxybutyryl-CoA epimerase / enoyl-CoA isomerase: fadB.
12) 3-Oxododecanoyl-CoA <=> Decanoyl-CoA + Acetyl-CoA. Decanoyl-CoA + Acetyl-CoA <=> CoA + 3-Oxododecanoyl-CoA (R04742, EC 2.3.1.16). Catalysed by acetyl-CoA acyltransferase: fadI, fadA.
13) Decanoyl-CoA => trans-Dec-2-enoyl-CoA. Decanoyl-CoA + FAD <=> trans-Dec-2-enoyl-CoA + FADH2 (R04754, EC 1.3.99.-). Catalysed by acyl-CoA dehydrogenase: fadE.
14) trans-Dec-2-enoyl-CoA <=> (S)-Hydroxydecanoyl-CoA. (S)-Hydroxydecanoyl-CoA <=> trans-Dec-2-enoyl-CoA + H2O (R04744, EC 4.2.1.17). Catalysed by 3-hydroxyacyl-CoA dehydrogenase / enoyl-CoA hydratase / 3-hydroxybutyryl-CoA epimerase: fadJ; 3-hydroxyacyl-CoA dehydrogenase / enoyl-CoA hydratase / 3-hydroxybutyryl-CoA epimerase / enoyl-CoA isomerase: fadB.
15) (S)-Hydroxydecanoyl-CoA <=> 3-Oxodecanoyl-CoA. Reaction R04743. No gene is listed for this step.
16) 3-Oxodecanoyl-CoA <=> Octanoyl-CoA + Acetyl-CoA. Octanoyl-CoA + Acetyl-CoA <=> CoA + 3-Oxodecanoyl-CoA (R03778, EC 2.3.1.16). Catalysed by acetyl-CoA acyltransferase: fadI, fadA.
17) Octanoyl-CoA => trans-Oct-2-enoyl-CoA. Octanoyl-CoA + FAD <=> trans-Oct-2-enoyl-CoA + FADH2 (R03777, EC 1.3.99.-). Catalysed by acyl-CoA dehydrogenase: fadE.
18) trans-Oct-2-enoyl-CoA <=> (S)-3-Hydroxyoctanoyl-CoA. (S)-3-Hydroxyoctanoyl-CoA <=> trans-Oct-2-enoyl-CoA + H2O (R04746, EC 4.2.1.17). Catalysed by 3-hydroxyacyl-CoA dehydrogenase / enoyl-CoA hydratase / 3-hydroxybutyryl-CoA epimerase: fadJ; 3-hydroxyacyl-CoA dehydrogenase / enoyl-CoA hydratase / 3-hydroxybutyryl-CoA epimerase / enoyl-CoA isomerase: fadB.
19) (S)-3-Hydroxyoctanoyl-CoA <=> 3-Oxooctanoyl-CoA. (S)-3-Hydroxyoctanoyl-CoA + NAD+ <=> 3-Oxooctanoyl-CoA + NADH + H+ (R04745, EC 1.1.1.35). Catalysed by 3-hydroxyacyl-CoA dehydrogenase / enoyl-CoA hydratase / 3-hydroxybutyryl-CoA epimerase: fadJ; 3-hydroxyacyl-CoA dehydrogenase / enoyl-CoA hydratase / 3-hydroxybutyryl-CoA epimerase / enoyl-CoA isomerase: fadB.
20) 3-Oxooctanoyl-CoA <=> Hexanoyl-CoA + Acetyl-CoA. Hexanoyl-CoA + Acetyl-CoA <=> CoA + 3-Oxooctanoyl-CoA (R04747, EC 2.3.1.16). Catalysed by acetyl-CoA acyltransferase: fadI, fadA.
21) Hexanoyl-CoA => trans-Hex-2-enoyl-CoA. Hexanoyl-CoA + FAD <=> trans-Hex-2-enoyl-CoA + FADH2 (R04751, EC 1.3.99.-). Catalysed by acyl-CoA dehydrogenase: fadE.
22) trans-Hex-2-enoyl-CoA <=> (S)-Hydroxyhexanoyl-CoA. (S)-Hydroxyhexanoyl-CoA <=> trans-Hex-2-enoyl-CoA + H2O (R04749, EC 4.2.1.17). Catalysed by 3-hydroxyacyl-CoA dehydrogenase / enoyl-CoA hydratase / 3-hydroxybutyryl-CoA epimerase: fadJ; 3-hydroxyacyl-CoA dehydrogenase / enoyl-CoA hydratase / 3-hydroxybutyryl-CoA epimerase / enoyl-CoA isomerase: fadB.
23) (S)-Hydroxyhexanoyl-CoA <=> 3-Oxohexanoyl-CoA. (S)-Hydroxyhexanoyl-CoA + NAD+ <=> 3-Oxohexanoyl-CoA + NADH + H+ (R04748, EC 1.1.1.35). Catalysed by 3-hydroxyacyl-CoA dehydrogenase / enoyl-CoA hydratase / 3-hydroxybutyryl-CoA epimerase: fadJ; 3-hydroxyacyl-CoA dehydrogenase / enoyl-CoA hydratase / 3-hydroxybutyryl-CoA epimerase / enoyl-CoA isomerase: fadB.
24) 3-Oxohexanoyl-CoA <=> Butanoyl-CoA + Acetyl-CoA. Acetyl-CoA + Butanoyl-CoA <=> CoA + 3-Oxohexanoyl-CoA (R01177, EC 2.3.1.16, 2.3.1.9). Catalysed by acetyl-CoA C-acetyltransferase: C2U38_12095, C2U38_16675, C2U38_20465; acetyl-CoA acyltransferase: fadI, fadA.
25) Butanoyl-CoA <=> Crotonoyl-CoA. Butanoyl-CoA + FAD <=> FADH2 + Crotonoyl-CoA (R01175, EC 1.3.99.-). Catalysed by acyl-CoA dehydrogenase: fadE.
26) Crotonoyl-CoA <=> (S)-3-Hydroxybutanoyl-CoA. (S)-3-Hydroxybutanoyl-CoA <=> Crotonoyl-CoA + H2O (R03026, EC 4.2.1.17). Catalysed by 3-hydroxyacyl-CoA dehydrogenase / enoyl-CoA hydratase / 3-hydroxybutyryl-CoA epimerase: fadJ; 3-hydroxyacyl-CoA dehydrogenase / enoyl-CoA hydratase / 3-hydroxybutyryl-CoA epimerase / enoyl-CoA isomerase: fadB.
27) (S)-3-Hydroxybutanoyl-CoA <=> Acetoacetyl-CoA. (S)-3-Hydroxybutanoyl-CoA + NAD+ <=> Acetoacetyl-CoA + NADH + H+ (R01975, EC 1.1.1.35). Catalysed by 3-hydroxyacyl-CoA dehydrogenase / enoyl-CoA hydratase / 3-hydroxybutyryl-CoA epimerase: fadJ; 3-hydroxyacyl-CoA dehydrogenase / enoyl-CoA hydratase / 3-hydroxybutyryl-CoA epimerase / enoyl-CoA isomerase: fadB.
28) Acetoacetyl-CoA <=> Acetyl-CoA. 2 Acetyl-CoA <=> CoA + Acetoacetyl-CoA (R00238, EC 2.3.1.16, 2.3.1.9). Catalysed by acetyl-CoA C-acetyltransferase: C2U38_12095, C2U38_16675, C2U38_20465; acetyl-CoA acyltransferase: fadI, fadA.

[Fatty acid biosynthesis, initiation (module M00082, complete in this genome)]
1) Acetyl-CoA => Malonyl-CoA. ATP + Acetyl-CoA + HCO3- <=> ADP + Orthophosphate + Malonyl-CoA (R00742, EC 6.4.1.2). Catalysed by acetyl-CoA carboxylase, biotin carboxylase subunit: accC (C2U38_23205); acetyl-CoA carboxylase carboxyl transferase subunit alpha: C2U38_04255; acetyl-CoA carboxylase carboxyl transferase subunit beta: C2U38_17080; acetyl-CoA carboxylase biotin carboxyl carrier protein: C2U38_23200.
2) Malonyl-CoA => Malonyl-[acyl-carrier protein]. Malonyl-CoA + Acyl-carrier protein <=> CoA + Malonyl-[acyl-carrier protein] (R01626, EC 2.3.1.39). Catalysed by [acyl-carrier-protein] S-malonyltransferase: fabD (C2U38_09480).
3) From the substrate of step 1: Acetyl-CoA => Acetyl-[acyl-carrier protein]. Reaction R01624. No gene is listed for this step.
4) Acetyl-[acyl-carrier protein] + Malonyl-[acyl-carrier protein] => Acetoacetyl-[acp]. Reaction R04355 (C2U38_00540, C2U38_17135, C2U38_00525, C2U38_09495), as in step 1 of module M00083.
Alternative to steps 3-4: Acetyl-CoA + Malonyl-[acyl-carrier protein] => Acetoacetyl-[acp]. Acetyl-CoA + Malonyl-[acyl-carrier protein] <=> Acetoacetyl-[acp] + CoA + CO2 (R10707, EC 2.3.1.180). Catalysed by 3-oxoacyl-[acyl-carrier-protein] synthase III: C2U38_09475.

[Further reactions]
Hexadecanoic acid => Palmitoyl-CoA. ATP + Hexadecanoic acid + CoA <=> AMP + Palmitoyl-CoA + Diphosphate (R01280, EC 6.2.1.3). Catalysed by long-chain-fatty-acid---CoA ligase: C2U38_10310.
Hexadecanoyl-[acp] => 3-Oxostearoyl-[acp]. Hexadecanoyl-[acp] + Malonyl-[acyl-carrier protein] <=> 3-Oxostearoyl-[acp] + Acyl-carrier protein + CO2 (R07762, EC 2.3.1.179, 2.3.1.41). Catalysed by 3-oxoacyl-[acyl-carrier-protein] synthase I: C2U38_00540, C2U38_17135; 3-oxoacyl-[acyl-carrier-protein] synthase II: C2U38_00525, C2U38_09495.
3-Oxostearoyl-[acp] => (3R)-3-Hydroxyoctadecanoyl-[acyl-carrier protein]. 3-Oxostearoyl-[acp] + NADPH + H+ <=> (3R)-3-Hydroxyoctadecanoyl-[acyl-carrier protein] + NADP+ (R07763, EC 1.1.1.100). Catalysed by 3-oxoacyl-[acyl-carrier protein] reductase: C2U38_00530, C2U38_08405, C2U38_09485.
(3R)-3-Hydroxyoctadecanoyl-[acyl-carrier protein] => (2E)-Octadecenoyl-[acp]. (3R)-3-Hydroxyoctadecanoyl-[acyl-carrier protein] <=> (2E)-Octadecenoyl-[acp] + H2O (R07764, EC 2.3.1.-, 4.2.1.-). Catalysed by 3-hydroxyacyl-[acyl-carrier-protein] dehydratase: fabZ.
(2E)-Octadecenoyl-[acp] => Octadecanoyl-[acyl-carrier protein]. (2E)-Octadecenoyl-[acp] + NADH + H+ <=> Octadecanoyl-[acyl-carrier protein] + NAD+ (R07765, EC 1.3.1.9). Catalysed by enoyl-[acyl-carrier protein] reductase I: C2U38_11240.

[Modules complete in this genome]
beta-Oxidation, acyl-CoA synthesis (M00086)
Fatty acid biosynthesis, initiation (M00082)
Fatty acid biosynthesis, elongation (M00083)
beta-Oxidation (M00087)
